# Metabolic pathways - Paenilisteria weihenstephanensis (part 2 of 6)
KEGG pathway lwi01100
Organism: Paenilisteria weihenstephanensis (Prokaryotes > Bacteria > Bacilli > Paenilisteria)
Derived from the reference map by orthology, which does not show that the pathway is active here.

[Heme biosynthesis, bacteria, glutamyl-tRNA => coproporphyrin III => heme (module M00926, complete in this genome)]
Step 4: Porphobilinogen <=> Hydroxymethylbilane. 4 Porphobilinogen + H2O <=> Hydroxymethylbilane + 4 Ammonia (R00084, EC 2.5.1.61). Catalysed by hydroxymethylbilane synthase: UE46_09610.
Step 5: Hydroxymethylbilane <=> Uroporphyrinogen III. Hydroxymethylbilane <=> Uroporphyrinogen III + H2O (R03165, EC 4.2.1.75). Catalysed by uroporphyrinogen-III synthase: UE46_09605.
Step 6: Uroporphyrinogen III <=> Coproporphyrinogen III. Uroporphyrinogen III <=> Coproporphyrinogen III + 4 CO2 (R03197, EC 4.1.1.37). Catalysed by uroporphyrinogen decarboxylase: UE46_13130.
Step 7: Coproporphyrinogen III <=> Coproporphyrin III. Coproporphyrinogen III + 3 Oxygen <=> Coproporphyrin III + 3 Hydrogen peroxide (R04178, EC 1.3.3.15). Catalysed by protoporphyrinogen/coproporphyrinogen III oxidase: UE46_04920, UE46_13120.
Step 8: Coproporphyrin III <=> Fe-coproporphyrin III. Fe-coproporphyrin III + 2 H+ <=> Coproporphyrin III + Fe2+ (R11329, EC 4.99.1.9). Catalysed by protoporphyrin/coproporphyrin ferrochelatase: UE46_13125.
Step 9: Fe-coproporphyrin III <=> Heme. Fe-coproporphyrin III + 2 Hydrogen peroxide <=> Heme + 2 CO2 + 4 H2O (R11522, EC 1.3.98.5). Catalysed by hydrogen peroxide-dependent heme synthase: UE46_04385.

[Deoxyribonucleotide biosynthesis, ADP/GDP/CDP/UDP => dATP/dGTP/dCTP/dUTP (module M00053, complete in this genome)]
Step 1: ADP <=> dADP. dADP + Thioredoxin disulfide + H2O <=> Thioredoxin + ADP (R02017, EC 1.17.4.1). Catalysed by ribonucleoside-diphosphate reductase alpha chain: UE46_04465; ribonucleoside-diphosphate reductase beta chain: UE46_04470.
Step 2: dADP <=> dATP. ATP + dADP <=> ADP + dATP (R01137, EC 2.7.4.6). Catalysed by nucleoside-diphosphate kinase: UE46_06845.
Step 3: New starting compound: GDP <=> dGDP. dGDP + Thioredoxin disulfide + H2O <=> GDP + Thioredoxin (R02019, EC 1.17.4.1). Catalysed by ribonucleoside-diphosphate reductase alpha chain: UE46_04465; ribonucleoside-diphosphate reductase beta chain: UE46_04470.
Step 4: dGDP <=> dGTP. ATP + dGDP <=> ADP + dGTP (R01857, EC 2.7.4.6). Catalysed by nucleoside-diphosphate kinase: UE46_06845.
Step 5: New starting compound: CDP <=> dCDP. dCDP + Thioredoxin disulfide + H2O <=> Thioredoxin + CDP (R02024, EC 1.17.4.1). Catalysed by ribonucleoside-diphosphate reductase alpha chain: UE46_04465; ribonucleoside-diphosphate reductase beta chain: UE46_04470.
Step 6: dCDP <=> dCTP. ATP + dCDP <=> ADP + dCTP (R02326, EC 2.7.4.6). Catalysed by nucleoside-diphosphate kinase: UE46_06845.
Step 7: New starting compound: UDP <=> dUDP. dUDP + Thioredoxin disulfide + H2O <=> Thioredoxin + UDP (R02018, EC 1.17.4.1). Catalysed by ribonucleoside-diphosphate reductase alpha chain: UE46_04465; ribonucleoside-diphosphate reductase beta chain: UE46_04470.
Step 8: dUDP <=> dUTP. ATP + dUDP <=> ADP + dUTP (R02331, EC 2.7.4.6). Catalysed by nucleoside-diphosphate kinase: UE46_06845.

[Shikimate pathway, phosphoenolpyruvate + erythrose-4P => chorismate (module M00022, complete in this genome)]
Step 1: Phosphoenolpyruvate + D-Erythrose 4-phosphate <=> 2-Dehydro-3-deoxy-D-arabino-heptonate 7-phosphate. Phosphoenolpyruvate + D-Erythrose 4-phosphate + H2O <=> 2-Dehydro-3-deoxy-D-arabino-heptonate 7-phosphate + Orthophosphate (R01826, EC 2.5.1.54). Catalysed by 3-deoxy-7-phosphoheptulonate synthase / chorismate mutase: UE46_09980.
Step 2: 2-Dehydro-3-deoxy-D-arabino-heptonate 7-phosphate <=> 3-Dehydroquinate. 2-Dehydro-3-deoxy-D-arabino-heptonate 7-phosphate <=> 3-Dehydroquinate + Orthophosphate (R03083, EC 4.2.3.4). Catalysed by 3-dehydroquinate synthase: UE46_06855.
Step 3: 3-Dehydroquinate <=> 3-Dehydroshikimate. 3-Dehydroquinate <=> 3-Dehydroshikimate + H2O (R03084, EC 4.2.1.10). Catalysed by 3-dehydroquinate dehydratase I: UE46_01885.
Step 4: 3-Dehydroshikimate <=> Shikimate. Shikimate + NADP+ <=> 3-Dehydroshikimate + NADPH + H+ (R02413, EC 1.1.1.25). Catalysed by shikimate dehydrogenase: UE46_09200.
Step 5: Shikimate <=> Shikimate 3-phosphate. ATP + Shikimate <=> ADP + Shikimate 3-phosphate (R02412, EC 2.7.1.71). Catalysed by shikimate kinase: UE46_08655.
Step 6: Shikimate 3-phosphate <=> 5-O-(1-Carboxyvinyl)-3-phosphoshikimate. Phosphoenolpyruvate + Shikimate 3-phosphate <=> Orthophosphate + 5-O-(1-Carboxyvinyl)-3-phosphoshikimate (R03460, EC 2.5.1.19). Catalysed by 3-phosphoshikimate 1-carboxyvinyltransferase: UE46_06875.
Step 7: 5-O-(1-Carboxyvinyl)-3-phosphoshikimate <=> Chorismate. 5-O-(1-Carboxyvinyl)-3-phosphoshikimate <=> Chorismate + Orthophosphate (R01714, EC 4.2.3.5). Catalysed by chorismate synthase: UE46_06850.

[Citrate cycle, first carbon oxidation, oxaloacetate => 2-oxoglutarate (module M00010, complete in this genome)]
Step 1: Oxaloacetate + Acetyl-CoA <=> Citrate. Citrate + CoA <=> Acetyl-CoA + H2O + Oxaloacetate (R00351, EC 2.3.3.5). Catalysed by 2-methylcitrate synthase: UE46_09665.
Step 2: Citrate <=> Isocitrate. Citrate <=> cis-Aconitate + H2O (R01325, EC 4.2.1.3). Catalysed by aconitate hydratase A / 2-methylisocitrate dehydratase: UE46_08185. Then: Isocitrate <=> cis-Aconitate + H2O (R01900, EC 4.2.1.3). Catalysed by aconitate hydratase A / 2-methylisocitrate dehydratase: UE46_08185. Alternatively: Citrate <=> Isocitrate (R01324, EC 4.2.1.3). Catalysed by aconitate hydratase A / 2-methylisocitrate dehydratase: UE46_08185.
Step 3: Isocitrate <=> 2-Oxoglutarate. Isocitrate + NADP+ <=> Oxalosuccinate + NADPH + H+ (R01899, EC 1.1.1.42). Catalysed by isocitrate dehydrogenase: UE46_09660. Then: Oxalosuccinate <=> 2-Oxoglutarate + CO2 (R00268, EC 1.1.1.42). Catalysed by isocitrate dehydrogenase: UE46_09660. Alternatively: Isocitrate + NADP+ <=> 2-Oxoglutarate + CO2 + NADPH + H+ (R00267, EC 1.1.1.42). Catalysed by isocitrate dehydrogenase: UE46_09660.

[UDP-MurNAc biosynthesis, Fru-6P => UDP-MurNAc (module M00995, complete in this genome)]
Step 1: D-Fructose 6-phosphate <=> D-Glucosamine 6-phosphate. L-Glutamine + D-Fructose 6-phosphate <=> L-Glutamate + D-Glucosamine 6-phosphate (R00768, EC 2.6.1.16). Catalysed by glutamine---fructose-6-phosphate transaminase (isomerizing): UE46_12240.
Step 2: D-Glucosamine 6-phosphate <=> alpha-D-Glucosamine 1-phosphate. alpha-D-Glucosamine 1-phosphate <=> D-Glucosamine 6-phosphate (R02060, EC 5.4.2.10). Catalysed by phosphoglucosamine mutase: UE46_12380.
Step 3: alpha-D-Glucosamine 1-phosphate <=> N-Acetyl-alpha-D-glucosamine 1-phosphate. Acetyl-CoA + alpha-D-Glucosamine 1-phosphate <=> CoA + N-Acetyl-alpha-D-glucosamine 1-phosphate (R05332, EC 2.3.1.157). Catalysed by bifunctional UDP-N-acetylglucosamine pyrophosphorylase / glucosamine-1-phosphate N-acetyltransferase: glmU (UE46_14625).
Step 4: N-Acetyl-alpha-D-glucosamine 1-phosphate <=> UDP-N-acetyl-alpha-D-glucosamine. UTP + N-Acetyl-alpha-D-glucosamine 1-phosphate <=> Diphosphate + UDP-N-acetyl-alpha-D-glucosamine (R00416, EC 2.7.7.23). Catalysed by bifunctional UDP-N-acetylglucosamine pyrophosphorylase / glucosamine-1-phosphate N-acetyltransferase: glmU.
Step 5: UDP-N-acetyl-alpha-D-glucosamine <=> UDP-N-acetyl-3-(1-carboxyvinyl)-D-glucosamine. Phosphoenolpyruvate + UDP-N-acetyl-alpha-D-glucosamine <=> UDP-N-acetyl-3-(1-carboxyvinyl)-D-glucosamine + Orthophosphate (R00660, EC 2.5.1.7). Catalysed by UDP-N-acetylglucosamine 1-carboxyvinyltransferase: UE46_02365, UE46_02505.
Step 6: UDP-N-acetyl-3-(1-carboxyvinyl)-D-glucosamine <=> UDP-N-acetylmuramate. UDP-N-acetylmuramate + NAD+ <=> UDP-N-acetyl-3-(1-carboxyvinyl)-D-glucosamine + NADH + H+ (R03191, EC 1.3.1.98). Catalysed by UDP-N-acetylmuramate dehydrogenase: murB (UE46_08240). Alternatively: UDP-N-acetylmuramate + NADP+ <=> UDP-N-acetyl-3-(1-carboxyvinyl)-D-glucosamine + NADPH + H+ (R03192, EC 1.3.1.98). Catalysed by UDP-N-acetylmuramate dehydrogenase: murB.

[Tryptophan biosynthesis, chorismate => tryptophan (module M00023, complete in this genome)]
Step 1: Chorismate <=> Anthranilate. Chorismate + Ammonia <=> Anthranilate + Pyruvate + H2O (R00985, EC 4.1.3.27). Catalysed by anthranilate synthase component I: UE46_10170; anthranilate synthase component II: UE46_10165. Alternatively: Chorismate + L-Glutamine <=> Anthranilate + Pyruvate + L-Glutamate (R00986, EC 4.1.3.27). Catalysed by anthranilate synthase component I: UE46_10170; anthranilate synthase component II: UE46_10165.
Step 2: Anthranilate <=> N-(5-Phospho-D-ribosyl)anthranilate. N-(5-Phospho-D-ribosyl)anthranilate + Diphosphate <=> Anthranilate + 5-Phospho-alpha-D-ribose 1-diphosphate (R01073, EC 2.4.2.18). Catalysed by anthranilate phosphoribosyltransferase: UE46_10160.
Step 3: N-(5-Phospho-D-ribosyl)anthranilate <=> 1-(2-Carboxyphenylamino)-1-deoxy-D-ribulose 5-phosphate (R03509, EC 5.3.1.24). Catalysed by phosphoribosylanthranilate isomerase: UE46_10150.
Step 4: 1-(2-Carboxyphenylamino)-1-deoxy-D-ribulose 5-phosphate <=> Indoleglycerol phosphate. 1-(2-Carboxyphenylamino)-1-deoxy-D-ribulose 5-phosphate <=> Indoleglycerol phosphate + CO2 + H2O (R03508, EC 4.1.1.48). Catalysed by indole-3-glycerol phosphate synthase: UE46_10155.
Step 5: Indoleglycerol phosphate <=> L-Tryptophan. L-Serine + Indoleglycerol phosphate <=> L-Tryptophan + D-Glyceraldehyde 3-phosphate + H2O (R02722, EC 4.2.1.20). Catalysed by tryptophan synthase alpha chain: UE46_10140; tryptophan synthase beta chain: UE46_10145.

[Glycolysis, core module involving three-carbon compounds (module M00002, complete in this genome)]
Step 1: Glycerone phosphate <=> D-Glyceraldehyde 3-phosphate. D-Glyceraldehyde 3-phosphate <=> Glycerone phosphate (R01015, EC 5.3.1.1). Catalysed by triosephosphate isomerase (TIM): tpiA (UE46_03255).
Step 2: D-Glyceraldehyde 3-phosphate <=> 3-Phospho-D-glyceroyl phosphate. D-Glyceraldehyde 3-phosphate + Orthophosphate + NAD+ <=> 3-Phospho-D-glyceroyl phosphate + NADH + H+ (R01061, EC 1.2.1.12). Catalysed by glyceraldehyde 3-phosphate dehydrogenase (phosphorylating): UE46_03245.
Step 3: 3-Phospho-D-glyceroyl phosphate <=> 3-Phospho-D-glycerate. ATP + 3-Phospho-D-glycerate <=> ADP + 3-Phospho-D-glyceroyl phosphate (R01512, EC 2.7.2.3). Catalysed by phosphoglycerate kinase: UE46_03250.
Step 4: 3-Phospho-D-glycerate <=> 2-Phospho-D-glycerate. 2-Phospho-D-glycerate <=> 3-Phospho-D-glycerate (R01518, EC 5.4.2.11, 5.4.2.12). Catalysed by 2,3-bisphosphoglycerate-dependent phosphoglycerate mutase: gpmA (UE46_13075); 2,3-bisphosphoglycerate-independent phosphoglycerate mutase: UE46_03260.
Step 5: 2-Phospho-D-glycerate <=> Phosphoenolpyruvate. 2-Phospho-D-glycerate <=> Phosphoenolpyruvate + H2O (R00658, EC 4.2.1.11). Catalysed by enolase 1/2/3: eno (UE46_03265).
Step 6: Phosphoenolpyruvate <=> Pyruvate. ATP + Pyruvate <=> ADP + Phosphoenolpyruvate (R00200, EC 2.7.1.40). Catalysed by pyruvate kinase: UE46_09680.

[Pyrimidine deoxyribonucleotide biosynthesis, UDP => dTTP (module M00938, complete in this genome)]
Step 1: UDP <=> dUDP. Reaction R02018 (UE46_04465, UE46_04470), as in step 7 of module M00053.
Step 2: dUDP <=> dUTP. Reaction R02331 (UE46_06845), as in step 8 of module M00053.
Step 3: dUTP <=> dUMP. dUTP + H2O <=> dUMP + Diphosphate (R02100, EC 3.6.1.23). Catalysed by dUTP diphosphatase: UE46_09875.
Step 4: dUMP <=> dTMP. dUMP + 5,10-Methylenetetrahydrofolate <=> Dihydrofolate + dTMP (R02101, EC 2.1.1.45). Catalysed by thymidylate synthase: UE46_07125.
Step 5: dTMP <=> dTDP. ATP + dTMP <=> ADP + dTDP (R02094, EC 2.7.4.9). Catalysed by dTMP kinase: UE46_14795.
Step 6: dTDP <=> dTTP. ATP + dTDP <=> ADP + dTTP (R02093, EC 2.7.4.6). Catalysed by nucleoside-diphosphate kinase: UE46_06845.

[Ornithine biosynthesis, glutamate => ornithine (module M00028, complete in this genome)]
Step 1: L-Glutamate <=> N-Acetyl-L-glutamate. Acetyl-CoA + L-Glutamate <=> CoA + N-Acetyl-L-glutamate (R00259, EC 2.3.1.1). Catalysed by glutamate N-acetyltransferase / amino-acid N-acetyltransferase: UE46_09925.
Step 2: N-Acetyl-L-glutamate <=> N-Acetyl-L-glutamate 5-phosphate. ATP + N-Acetyl-L-glutamate <=> ADP + N-Acetyl-L-glutamate 5-phosphate (R02649, EC 2.7.2.8). Catalysed by acetylglutamate kinase: UE46_09920.
Step 3: N-Acetyl-L-glutamate 5-phosphate <=> N-Acetyl-L-glutamate 5-semialdehyde. N-Acetyl-L-glutamate 5-semialdehyde + Orthophosphate + NADP+ <=> N-Acetyl-L-glutamate 5-phosphate + NADPH + H+ (R03443, EC 1.2.1.38). Catalysed by N-acetyl-gamma-glutamyl-phosphate reductase: UE46_09930.
Step 4: N-Acetyl-L-glutamate 5-semialdehyde <=> N-Acetylornithine. N-Acetylornithine + 2-Oxoglutarate <=> N-Acetyl-L-glutamate 5-semialdehyde + L-Glutamate (R02283, EC 2.6.1.11). Catalysed by acetylornithine/N-succinyldiaminopimelate aminotransferase: argD (UE46_09915).
Step 5: N-Acetylornithine <=> L-Ornithine. N-Acetylornithine + L-Glutamate <=> L-Ornithine + N-Acetyl-L-glutamate (R02282, EC 2.3.1.35). Catalysed by glutamate N-acetyltransferase / amino-acid N-acetyltransferase: UE46_09925.

[Guanine ribonucleotide biosynthesis, IMP => GDP,GTP (module M00050, complete in this genome)]
Step 1: IMP <=> Xanthosine 5'-phosphate. IMP + NAD+ + H2O <=> Xanthosine 5'-phosphate + NADH + H+ (R01130, EC 1.1.1.205). Catalysed by IMP dehydrogenase: UE46_00360.
Step 2: Xanthosine 5'-phosphate <=> GMP. ATP + Xanthosine 5'-phosphate + Ammonia <=> AMP + Diphosphate + GMP (R01230, EC 6.3.5.2). Catalysed by GMP synthase (glutamine-hydrolysing): UE46_11685. Alternatively: ATP + Xanthosine 5'-phosphate + L-Glutamine + H2O <=> AMP + Diphosphate + GMP + L-Glutamate (R01231, EC 6.3.5.2). Catalysed by GMP synthase (glutamine-hydrolysing): UE46_11685.
Step 3: GMP <=> GDP. ATP + GMP <=> ADP + GDP (R00332, EC 2.7.4.8). Catalysed by guanylate kinase: UE46_07415.
Step 4: GDP <=> GTP. ATP + GDP <=> ADP + GTP (R00330, EC 2.7.4.6). Catalysed by nucleoside-diphosphate kinase: UE46_06845.

[Pyrimidine ribonucleotide biosynthesis, UMP => UDP/UTP,CDP/CTP (module M00052, complete in this genome)]
Step 1: UMP <=> UDP. ATP + UMP <=> ADP + UDP (R00158, EC 2.7.4.22). Catalysed by uridylate kinase: pyrH (UE46_08805).
Step 2: UDP <=> UTP. ATP + UDP <=> ADP + UTP (R00156, EC 2.7.4.6). Catalysed by nucleoside-diphosphate kinase: UE46_06845.
Step 3: UTP <=> CTP. ATP + UTP + Ammonia <=> ADP + Orthophosphate + CTP (R00571, EC 6.3.4.2). Catalysed by CTP synthase: UE46_02305. Alternatively: ATP + UTP + L-Glutamine + H2O <=> ADP + Orthophosphate + CTP + L-Glutamate (R00573, EC 6.3.4.2). Catalysed by CTP synthase: UE46_02305.
Step 4: CTP <=> CDP. ATP + CDP <=> ADP + CTP (R00570, EC 2.7.4.6). Catalysed by nucleoside-diphosphate kinase: UE46_06845.

[Pentose phosphate pathway, oxidative phase, glucose-6P => ribulose-5P (module M00006, complete in this genome)]
Step 1: beta-D-Glucose 6-phosphate <=> D-Glucono-1,5-lactone 6-phosphate. beta-D-Glucose 6-phosphate + NADP+ <=> D-Glucono-1,5-lactone 6-phosphate + NADPH + H+ (R02736, EC 1.1.1.363, 1.1.1.49). Catalysed by glucose-6-phosphate 1-dehydrogenase: UE46_06610. Alternatively: beta-D-Glucose 6-phosphate + NAD+ <=> D-Glucono-1,5-lactone 6-phosphate + NADH + H+ (R10907, EC 1.1.1.363). Catalysed by glucose-6-phosphate 1-dehydrogenase: UE46_06610.
Step 2: D-Glucono-1,5-lactone 6-phosphate <=> 6-Phospho-D-gluconate. D-Glucono-1,5-lactone 6-phosphate + H2O <=> 6-Phospho-D-gluconate (R02035, EC 3.1.1.31). Catalysed by 6-phosphogluconolactonase: UE46_13765.
Step 3: 6-Phospho-D-gluconate <=> D-Ribulose 5-phosphate. 6-Phospho-D-gluconate + NADP+ <=> D-Ribulose 5-phosphate + CO2 + NADPH + H+ (R01528, EC 1.1.1.44). Catalysed by 6-phosphogluconate dehydrogenase: UE46_08475. Alternatively: 6-Phospho-D-gluconate + NAD+ <=> D-Ribulose 5-phosphate + CO2 + NADH + H+ (R10221, EC 1.1.1.343). Catalysed by 6-phosphogluconate dehydrogenase: UE46_08475.

[Pantothenate biosynthesis, valine/L-aspartate => pantothenate (module M00119, complete in this genome)]
Step 1: L-Valine <=> 3-Methyl-2-oxobutanoic acid. Reaction R01214 (UE46_05615), as in step 5 of module M00019.
Step 2: 3-Methyl-2-oxobutanoic acid <=> 2-Dehydropantoate. 5,10-Methylenetetrahydrofolate + 3-Methyl-2-oxobutanoic acid + H2O <=> Tetrahydrofolate + 2-Dehydropantoate (R01226, EC 2.1.2.11). Catalysed by 3-methyl-2-oxobutanoate hydroxymethyltransferase: UE46_06995.
Step 3: 2-Dehydropantoate <=> (R)-Pantoate. (R)-Pantoate + NADP+ <=> 2-Dehydropantoate + NADPH + H+ (R02472, EC 1.1.1.169). Catalysed by 2-dehydropantoate 2-reductase: UE46_06425, UE46_12005.
Step 4: New starting compound: L-Aspartate <=> beta-Alanine. L-Aspartate <=> beta-Alanine + CO2 (R00489, EC 4.1.1.11, 4.1.1.15). Catalysed by aspartate 1-decarboxylase: UE46_07005; glutamate decarboxylase: UE46_00960, UE46_12885, UE46_12925.
Step 5: (R)-Pantoate + beta-Alanine <=> Pantothenate. ATP + (R)-Pantoate + beta-Alanine <=> AMP + Diphosphate + Pantothenate (R02473, EC 6.3.2.1). Catalysed by pantoate--beta-alanine ligase: UE46_07000.

[Coenzyme A biosynthesis, pantothenate => CoA (module M00120, complete in this genome)]
Step 1: Pantothenate <=> D-4'-Phosphopantothenate. ATP + Pantothenate <=> ADP + D-4'-Phosphopantothenate (R03018, EC 2.7.1.33). Catalysed by type I pantothenate kinase: UE46_06005; type III pantothenate kinase: UE46_01355.
Step 2: D-4'-Phosphopantothenate <=> (R)-4'-Phosphopantothenoyl-L-cysteine. CTP + D-4'-Phosphopantothenate + L-Cysteine <=> CMP + Diphosphate + (R)-4'-Phosphopantothenoyl-L-cysteine (R04231, EC 6.3.2.5). Catalysed by phosphopantothenoylcysteine decarboxylase / phosphopantothenate---cysteine ligase: UE46_07470.
Step 3: (R)-4'-Phosphopantothenoyl-L-cysteine <=> Pantetheine 4'-phosphate. (R)-4'-Phosphopantothenoyl-L-cysteine <=> Pantetheine 4'-phosphate + CO2 (R03269, EC 4.1.1.36). Catalysed by phosphopantothenoylcysteine decarboxylase / phosphopantothenate---cysteine ligase: UE46_07470.
Step 4: Pantetheine 4'-phosphate <=> Dephospho-CoA. ATP + Pantetheine 4'-phosphate <=> Diphosphate + Dephospho-CoA (R03035, EC 2.7.7.3). Catalysed by pantetheine-phosphate adenylyltransferase: coaD (UE46_06400).
Step 5: Dephospho-CoA <=> CoA. ATP + Dephospho-CoA <=> ADP + CoA (R00130, EC 2.7.1.24). Catalysed by dephospho-CoA kinase: UE46_09645.

[Molybdenum cofactor biosynthesis, GTP => molybdenum cofactor (module M00880, complete in this genome)]
Step 1: GTP <=> (8S)-3',8-Cyclo-7,8-dihydroguanosine 5'-triphosphate. GTP + S-Adenosyl-L-methionine + Reduced acceptor <=> (8S)-3',8-Cyclo-7,8-dihydroguanosine 5'-triphosphate + 5'-Deoxyadenosine + L-Methionine + Acceptor (R09394, EC 4.1.99.22). Catalysed by GTP 3',8-cyclase: UE46_11925.
Step 2: (8S)-3',8-Cyclo-7,8-dihydroguanosine 5'-triphosphate <=> Precursor Z. (8S)-3',8-Cyclo-7,8-dihydroguanosine 5'-triphosphate + H2O <=> Precursor Z + Diphosphate (R11372, EC 4.6.1.17). Catalysed by cyclic pyranopterin monophosphate synthase: moaC (UE46_11930).
Step 3: Precursor Z <=> Molybdopterin. Precursor Z + 2 Thiocarboxy-[sulfur-carrier protein] <=> Molybdopterin + 2 Sulfur-carrier protein (R09395, EC 2.8.1.12). Catalysed by molybdopterin synthase catalytic subunit: UE46_11940.
Step 4: Molybdopterin <=> Adenylated molybdopterin. ATP + Molybdopterin <=> Diphosphate + Adenylated molybdopterin (R09726, EC 2.7.7.75). Catalysed by molybdopterin adenylyltransferase: UE46_11915.
Step 5: Adenylated molybdopterin <=> Molybdoenzyme molybdenum cofactor. Adenylated molybdopterin + Molybdate <=> Molybdoenzyme molybdenum cofactor + AMP + H2O (R09735, EC 2.10.1.1). Catalysed by molybdopterin molybdotransferase: UE46_11950.

[Adenine ribonucleotide biosynthesis, IMP => ADP,ATP (module M00049, complete in this genome)]
Step 1: IMP <=> N6-(1,2-Dicarboxyethyl)-AMP. GTP + IMP + L-Aspartate <=> GDP + Orthophosphate + N6-(1,2-Dicarboxyethyl)-AMP (R01135, EC 6.3.4.4). Catalysed by adenylosuccinate synthase: UE46_15455.
Step 2: N6-(1,2-Dicarboxyethyl)-AMP <=> AMP. N6-(1,2-Dicarboxyethyl)-AMP <=> Fumarate + AMP (R01083, EC 4.3.2.2). Catalysed by adenylosuccinate lyase: UE46_11480.
Step 3: AMP <=> ADP. ATP + AMP <=> 2 ADP (R00127, EC 2.7.4.3). Catalysed by adenylate kinase: UE46_01825.
Step 4: ADP <=> ATP. ATP + NDP <=> ADP + Nucleoside triphosphate (R00331, EC 2.7.4.6). Catalysed by nucleoside-diphosphate kinase: UE46_06845.

[C1-unit interconversion, prokaryotes (module M00140, complete in this genome)]
Step 1: Tetrahydrofolate <=> 5,10-Methylenetetrahydrofolate. 5,10-Methylenetetrahydrofolate + Glycine + H2O <=> Tetrahydrofolate + L-Serine (R00945, EC 2.1.2.1). Catalysed by glycine hydroxymethyltransferase: UE46_02440.
Step 2: 5,10-Methylenetetrahydrofolate <=> 5,10-Methenyltetrahydrofolate. 5,10-Methylenetetrahydrofolate + NADP+ <=> 5,10-Methenyltetrahydrofolate + NADPH (R01220, EC 1.5.1.5). Catalysed by methylenetetrahydrofolate dehydrogenase (NADP+) / methenyltetrahydrofolate cyclohydrolase: UE46_08550.
Step 3: 5,10-Methenyltetrahydrofolate <=> 10-Formyltetrahydrofolate. 5,10-Methenyltetrahydrofolate + H2O <=> 10-Formyltetrahydrofolate + H+ (R01655, EC 3.5.4.9). Catalysed by methylenetetrahydrofolate dehydrogenase (NADP+) / methenyltetrahydrofolate cyclohydrolase: UE46_08550.
Step 4: 10-Formyltetrahydrofolate <=> Tetrahydrofolate. Tetrahydrofolate + Formate + ATP <=> ADP + Orthophosphate + 10-Formyltetrahydrofolate (R00943, EC 6.3.4.3). Catalysed by formate--tetrahydrofolate ligase: UE46_07115.

[Glycine cleavage system (module M00621, complete in this genome)]
Step 1: Glycine + Lipoylprotein <=> [Protein]-S8-aminomethyldihydrolipoyllysine + CO2 (R03425, EC 1.4.4.2). Catalysed by glycine cleavage system P protein (glycine dehydrogenase) subunit 1: UE46_08610; glycine cleavage system P protein (glycine dehydrogenase) subunit 2: UE46_08605.
Step 2: [Protein]-S8-aminomethyldihydrolipoyllysine + Tetrahydrofolate <=> Dihydrolipoylprotein + 5,10-Methylenetetrahydrofolate + Ammonia (R04125, EC 2.1.2.10). Catalysed by glycine cleavage system T protein (aminomethyltransferase): UE46_08615.
Step 3: Dihydrolipoylprotein <=> Lipoylprotein. Dihydrolipoylprotein + NAD+ <=> Lipoylprotein + NADH + H+ (R03815, EC 1.8.1.4). Catalysed by dihydrolipoyl dehydrogenase: UE46_08500, UE46_11885.
Step 4: From the substrate of step 2: Glycine + Tetrahydrofolate <=> Ammonia + 5,10-Methylenetetrahydrofolate. Glycine + Tetrahydrofolate + NAD+ <=> 5,10-Methylenetetrahydrofolate + Ammonia + CO2 + NADH + H+ (R01221, EC 1.4.1.27). Catalysed by glycine cleavage system P protein (glycine dehydrogenase) subunit 1: UE46_08610; glycine cleavage system P protein (glycine dehydrogenase) subunit 2: UE46_08605; dihydrolipoyl dehydrogenase: UE46_08500, UE46_11885; glycine cleavage system T protein (aminomethyltransferase): UE46_08615; glycine cleavage system H protein: UE46_03470.

[Leucine biosynthesis, 2-oxoisovalerate => 2-oxoisocaproate (module M00432, complete in this genome)]
Step 1: 3-Methyl-2-oxobutanoic acid + Acetyl-CoA <=> alpha-Isopropylmalate. alpha-Isopropylmalate + CoA <=> Acetyl-CoA + 3-Methyl-2-oxobutanoic acid + H2O (R01213, EC 2.3.3.13). Catalysed by 2-isopropylmalate synthase: UE46_06570.
Step 2: alpha-Isopropylmalate => (2R,3S)-3-Isopropylmalate. alpha-Isopropylmalate <=> 2-Isopropylmaleate + H2O (R03968, EC 4.2.1.33). Catalysed by 3-isopropylmalate/(R)-2-methylmalate dehydratase large subunit: UE46_06560; 3-isopropylmalate/(R)-2-methylmalate dehydratase small subunit: leuD (UE46_06555). Then: (2R,3S)-3-Isopropylmalate <=> 2-Isopropylmaleate + H2O (R04001, EC 4.2.1.33). Catalysed by 3-isopropylmalate/(R)-2-methylmalate dehydratase large subunit: UE46_06560; 3-isopropylmalate/(R)-2-methylmalate dehydratase small subunit: leuD.
Step 3: (2R,3S)-3-Isopropylmalate <=> 4-Methyl-2-oxopentanoate. (2R,3S)-3-Isopropylmalate + NAD+ <=> (2S)-2-Isopropyl-3-oxosuccinate + NADH + H+ (R04426, EC 1.1.1.85). Catalysed by 3-isopropylmalate dehydrogenase: UE46_06565. Then: 4-Methyl-2-oxopentanoate + CO2 <=> (2S)-2-Isopropyl-3-oxosuccinate (R01652). Non-enzymatic.

[Fatty acid biosynthesis, initiation (module M00082, complete in this genome)]
Step 1: Acetyl-CoA <=> Malonyl-CoA. ATP + Acetyl-CoA + HCO3- <=> ADP + Orthophosphate + Malonyl-CoA (R00742, EC 6.4.1.2). Catalysed by acetyl-CoA carboxylase, biotin carboxylase subunit: UE46_08565; acetyl-CoA carboxylase carboxyl transferase subunit alpha: UE46_09720; acetyl-CoA carboxylase carboxyl transferase subunit beta: UE46_09725; acetyl-CoA carboxylase biotin carboxyl carrier protein: UE46_08570.
Step 2: Malonyl-CoA <=> Malonyl-[acyl-carrier protein]. Malonyl-CoA + Acyl-carrier protein <=> CoA + Malonyl-[acyl-carrier protein] (R01626, EC 2.3.1.39). Catalysed by [acyl-carrier-protein] S-malonyltransferase: UE46_07570.
Step 3: From the substrate of step 1: Acetyl-CoA <=> Acetyl-[acyl-carrier protein]. Reaction R01624. No gene is listed for this step.
Step 4: Acetyl-[acyl-carrier protein] + Malonyl-[acyl-carrier protein] <=> Acetoacetyl-[acp]. Reaction R04355 (UE46_13055), as in step 1 of module M00083.
* Alternative to steps 3-4: Acetyl-CoA + Malonyl-[acyl-carrier protein] <=> Acetoacetyl-[acp]. Acetyl-CoA + Malonyl-[acyl-carrier protein] <=> Acetoacetyl-[acp] + CoA + CO2 (R10707, EC 2.3.1.180). Catalysed by 3-oxoacyl-[acyl-carrier-protein] synthase III: UE46_13060.

[Glycogen biosynthesis, glucose-1P => glycogen/starch (module M00854, complete in this genome)]
Step 1: D-Glucose 1-phosphate <=> UDP-glucose. UTP + D-Glucose 1-phosphate <=> Diphosphate + UDP-glucose (R00289, EC 2.7.7.9). Catalysed by UTP--glucose-1-phosphate uridylyltransferase: UE46_11750.
Step 2: UDP-glucose <=> Amylose. Reaction R00292. No gene is listed for this step.
Step 3: From the substrate of step 1: D-Glucose 1-phosphate <=> ADP-glucose. ATP + D-Glucose 1-phosphate <=> Diphosphate + ADP-glucose (R00948, EC 2.7.7.27). Catalysed by glucose-1-phosphate adenylyltransferase: glgC (UE46_06100), UE46_06105.
Step 4: ADP-glucose <=> Amylose. ADP-glucose + Amylose <=> ADP + Amylose (R02421, EC 2.4.1.21). Catalysed by starch synthase: UE46_06110.
Step 5: Amylose <=> Starch (R02110, EC 2.4.1.18). Catalysed by 1,4-alpha-glucan branching enzyme: UE46_06095.

[Thiamine salvage pathway, HMP/HET => TMP (module M00899, complete in this genome)]
Step 1: 5-(2-Hydroxyethyl)-4-methylthiazole <=> 4-Methyl-5-(2-phosphooxyethyl)thiazole. ATP + 5-(2-Hydroxyethyl)-4-methylthiazole <=> ADP + 4-Methyl-5-(2-phosphooxyethyl)thiazole (R04448, EC 2.7.1.50). Catalysed by hydroxyethylthiazole kinase: UE46_15275.
Step 2: New starting compound: 4-Amino-5-hydroxymethyl-2-methylpyrimidine <=> 4-Amino-2-methyl-5-(phosphooxymethyl)pyrimidine. ATP + 4-Amino-5-hydroxymethyl-2-methylpyrimidine <=> ADP + 4-Amino-2-methyl-5-(phosphooxymethyl)pyrimidine (R03471, EC 2.7.1.49). Catalysed by hydroxymethylpyrimidine/phosphomethylpyrimidine kinase: UE46_15270.
Step 3: 4-Amino-2-methyl-5-(phosphooxymethyl)pyrimidine <=> 4-Amino-5-hydroxymethyl-2-methylpyrimidine diphosphate. ATP + 4-Amino-2-methyl-5-(phosphooxymethyl)pyrimidine <=> ADP + 4-Amino-5-hydroxymethyl-2-methylpyrimidine diphosphate (R04509, EC 2.7.4.7). Catalysed by hydroxymethylpyrimidine/phosphomethylpyrimidine kinase: UE46_15270.
Step 4: 4-Amino-5-hydroxymethyl-2-methylpyrimidine diphosphate + 4-Methyl-5-(2-phosphooxyethyl)thiazole <=> Thiamin monophosphate. 4-Amino-5-hydroxymethyl-2-methylpyrimidine diphosphate + 4-Methyl-5-(2-phosphooxyethyl)thiazole <=> Diphosphate + Thiamin monophosphate (R03223, EC 2.5.1.3). Catalysed by thiamine-phosphate pyrophosphorylase: UE46_15265.

[C10-C20 isoprenoid biosynthesis, bacteria (module M00364, complete in this genome)]
Step 1: Dimethylallyl diphosphate + Isopentenyl diphosphate <=> Geranyl diphosphate. Dimethylallyl diphosphate + Isopentenyl diphosphate <=> Diphosphate + Geranyl diphosphate (R01658, EC 2.5.1.1). Catalysed by geranylgeranyl diphosphate synthase, type II: UE46_08535.
Step 2: Geranyl diphosphate + Isopentenyl diphosphate <=> trans,trans-Farnesyl diphosphate. Geranyl diphosphate + Isopentenyl diphosphate <=> Diphosphate + trans,trans-Farnesyl diphosphate (R02003, EC 2.5.1.10). Catalysed by geranylgeranyl diphosphate synthase, type II: UE46_08535.
Step 3: trans,trans-Farnesyl diphosphate + Isopentenyl diphosphate <=> Geranylgeranyl diphosphate. trans,trans-Farnesyl diphosphate + Isopentenyl diphosphate <=> Diphosphate + Geranylgeranyl diphosphate (R02061, EC 2.5.1.29). Catalysed by geranylgeranyl diphosphate synthase, type II: UE46_08535.

[Proline biosynthesis, glutamate => proline (module M00015, complete in this genome)]
Step 1: L-Glutamate <=> L-Glutamyl 5-phosphate. ATP + L-Glutamate <=> ADP + L-Glutamyl 5-phosphate (R00239, EC 2.7.2.11). Catalysed by glutamate 5-kinase: UE46_07900.
Step 2: L-Glutamyl 5-phosphate <=> L-Glutamate 5-semialdehyde. L-Glutamate 5-semialdehyde + Orthophosphate + NADP+ <=> L-Glutamyl 5-phosphate + NADPH + H+ (R03313, EC 1.2.1.41). Catalysed by glutamate-5-semialdehyde dehydrogenase: proA (UE46_07895).
Step 3: L-Glutamate 5-semialdehyde <=> (S)-1-Pyrroline-5-carboxylate. L-Glutamate 5-semialdehyde <=> (S)-1-Pyrroline-5-carboxylate + H2O (R03314). Non-enzymatic.
Step 4: (S)-1-Pyrroline-5-carboxylate <=> L-Proline. L-Proline + NADP+ <=> (S)-1-Pyrroline-5-carboxylate + NADPH + H+ (R01251, EC 1.5.1.2). Catalysed by pyrroline-5-carboxylate reductase: UE46_08420.

[UDP-Glc biosynthesis, Glc => UDP-Glc (module M00549, complete in this genome)]
Step 1: alpha-D-Glucose <=> alpha-D-Glucose 6-phosphate. ATP + alpha-D-Glucose <=> ADP + alpha-D-Glucose 6-phosphate (R01786, EC 2.7.1.2). Catalysed by glucokinase: UE46_08675, UE46_15035.
Step 2: alpha-D-Glucose 6-phosphate <=> D-Glucose 1-phosphate. D-Glucose 1-phosphate <=> alpha-D-Glucose 6-phosphate (R00959, EC 5.4.2.2). Catalysed by phosphoglucomutase: UE46_03095, UE46_07390.
Step 3: D-Glucose 1-phosphate <=> UDP-glucose. Reaction R00289 (UE46_11750), as in step 1 of module M00854.

[Arginine biosynthesis, ornithine => arginine (module M00844, complete in this genome)]
Step 1: Carbamoyl phosphate + L-Ornithine <=> L-Citrulline. Carbamoyl phosphate + L-Ornithine <=> Orthophosphate + L-Citrulline (R01398, EC 2.1.3.3). Catalysed by ornithine carbamoyltransferase: UE46_09910.
Step 2: L-Citrulline + L-Aspartate <=> N-(L-Arginino)succinate. ATP + L-Citrulline + L-Aspartate <=> AMP + Diphosphate + N-(L-Arginino)succinate (R01954, EC 6.3.4.5). Catalysed by argininosuccinate synthase: UE46_12555.
Step 3: N-(L-Arginino)succinate <=> L-Arginine + Fumarate. N-(L-Arginino)succinate <=> Fumarate + L-Arginine (R01086, EC 4.3.2.1). Catalysed by argininosuccinate lyase: UE46_12560.

[Cysteine biosynthesis, serine => cysteine (module M00021, complete in this genome)]
Step 1: L-Serine <=> O-Acetyl-L-serine. L-Serine + Acetyl-CoA <=> O-Acetyl-L-serine + CoA (R00586, EC 2.3.1.30). Catalysed by serine O-acetyltransferase: UE46_01560.
Step 2: O-Acetyl-L-serine + Hydrogen sulfide <=> L-Cysteine. O-Acetyl-L-serine + Hydrogen sulfide <=> L-Cysteine + Acetate (R00897, EC 2.5.1.47). Catalysed by cysteine synthase: UE46_01365.
